One subsystem of simulation_71 (FioSysBio/findtargetsweb), a genome-scale metabolic model of Pseudomonas aeruginosa PAO1: 37 reactions and 29 genes.
The model file names no subsystems; reactions are grouped by the subsystem or pathway that their identifiers have in BiGG, VMH, KEGG or MetaCyc, so a group may be only a fragment of its pathway.

1. arginase, EC 3.5.3.1
   H2O + L-Arginine -> Ornithine + Urea  (cytoplasm)
   Genes: gbuA or gpuA or PA3175

2. ornithine carbamoyltransferase, EC 2.1.3.3
   Ornithine + Carbamoylphosphate -> Phosphate + 2 H+ + Citrulline  (cytoplasm)
   Genes: argF or arcB

3. ornithine decarboxylase, EC 4.1.1.17
   Ornithine + H+ -> CO2 + Putrescine  (cytoplasm)
   Genes: speC or ldcA

4. Putrescine Transaminase, EC 2.6.1.29, 2.6.1.82
   2-Oxoglutarate + Putrescine -> L-Glutamate + 4-Aminobutanal  (cytoplasm)
   Genes: spuC

5. Putrescine Transaminase, EC 2.6.1.29, 2.6.1.82
   L-Glutamate + 4-Aminobutanal -> 2-Oxoglutarate + Putrescine  (cytoplasm)
   Genes: spuC

6. acetylornithine transaminase, EC 2.6.1.11
   2-Oxoglutarate + N-Acetylornithine -> L-Glutamate + 2-Acetamido-5-oxopentanoate  (cytoplasm)
   Genes: aruC

7. acetylornithine transaminase, EC 2.6.1.11
   L-Glutamate + 2-Acetamido-5-oxopentanoate -> 2-Oxoglutarate + N-Acetylornithine  (cytoplasm)
   Genes: aruC

8. ornithine transaminase, EC 2.6.1.13
   2-Oxoglutarate + Ornithine -> L-Glutamate + L-Glutamate5-semialdehyde  (cytoplasm)
   Genes: aruC

9. ornithine transaminase, EC 2.6.1.13
   L-Glutamate + L-Glutamate5-semialdehyde -> 2-Oxoglutarate + Ornithine  (cytoplasm)
   Genes: aruC

10. N2-succinylornithine 5-aminotransferase, EC 2.6.1.13, 2.6.1.81
   2-Oxoglutarate + N2-Succinyl-L-ornithine -> L-Glutamate + N-Succinyl-L-glutamate 5-semialdehyde  (cytoplasm)
   Genes: aruC

11. Succinylglutamate desuccinylase, EC 3.5.1.96
   L-Glutamate + Succinate -> H2O + N-Succinyl-L-glutamate  (cytoplasm)
   Genes: aruE

12. Succinylglutamate desuccinylase, EC 3.5.1.96
   H2O + N-Succinyl-L-glutamate -> L-Glutamate + Succinate  (cytoplasm)
   Genes: aruE

13. ornithine transacetylase, EC 2.3.1.35
   L-Glutamate + N-Acetylornithine -> Ornithine + N-Acetyl-L-glutamate  (cytoplasm)
   Genes: argJ

14. ornithine transacetylase, EC 2.3.1.35
   Ornithine + N-Acetyl-L-glutamate -> L-Glutamate + N-Acetylornithine  (cytoplasm)
   Genes: argJ

15. glutamate 5-kinase, EC 2.7.2.11
   ATP + L-Glutamate + H+ -> ADP + L-Glutamyl 5-phosphate  (cytoplasm)
   Genes: proB

16. glutamate-5-semialdehyde dehydrogenase, EC 1.2.1.41
   NADPH + L-Glutamyl 5-phosphate -> NADP + Phosphate + L-Glutamate5-semialdehyde  (cytoplasm)
   Genes: proA

17. L-glutamate 5-semialdehyde dehydrogenase, EC 1.2.1.88, 1.5.1.12
   H2O + NAD + L-Glutamate5-semialdehyde -> NADH + L-Glutamate + 2 H+  (cytoplasm)
   Genes: putA

18. N-acetylglutamate synthase, EC 2.3.1.1
   Acetyl-CoA + L-Glutamate -> CoA + H+ + N-Acetyl-L-glutamate  (cytoplasm)
   Genes: argA

19. acetylglutamate kinase, EC 2.7.2.8
   ATP + H+ + N-Acetyl-L-glutamate -> ADP + n-acetylglutamyl-phosphate  (cytoplasm)
   Genes: argB

20. acetylglutamate kinase, EC 2.7.2.8
   ADP + n-acetylglutamyl-phosphate -> ATP + H+ + N-Acetyl-L-glutamate  (cytoplasm)
   Genes: argB

21. N2-succinylornithine 5-aminotransferase, EC 2.6.1.13, 2.6.1.81
   L-Glutamate + N-Succinyl-L-glutamate 5-semialdehyde -> 2-Oxoglutarate + N2-Succinyl-L-ornithine  (cytoplasm)
   Genes: aruC

22. glutamate 5-kinase, EC 2.7.2.11
   ADP + L-Glutamyl 5-phosphate -> ATP + L-Glutamate + H+  (cytoplasm)
   Genes: proB

23. acetylornithine deacetylase, EC 3.5.1.14, 3.5.1.16
   H2O + N-Acetylornithine -> Acetate + Ornithine  (cytoplasm)
   Genes: argE

24. acetylornithine deacetylase, EC 3.5.1.14, 3.5.1.16
   Acetate + Ornithine -> H2O + N-Acetylornithine  (cytoplasm)
   Genes: argE

25. succinylglutamate 5-semialdehyde dehydrogenase, EC 1.2.1.-, 1.2.1.71
   H2O + NAD + N-Succinyl-L-glutamate 5-semialdehyde -> NADH + 2 H+ + N-Succinyl-L-glutamate  (cytoplasm)
   Genes: aruD

26. N-acetyl-g-glutamyl-phosphate reductase, EC 1.2.1.38
   NADP + Phosphate + 2-Acetamido-5-oxopentanoate -> NADPH + n-acetylglutamyl-phosphate  (cytoplasm)
   Genes: argC

27. aminobutyraldehyde dehydrogenase, EC 1.2.1.-, 1.2.1.19, 1.2.1.3
   H2O + NAD + 4-Aminobutanal -> NADH + 2 H+ + GABA  (cytoplasm)
   Genes: PA0219 or PA5312

28. arginine decarboxylase, EC 4.1.1.19
   L-Arginine + H+ -> CO2 + Agmatine  (cytoplasm)
   Genes: speA or (speC or ldcA)

29. agmatinase, EC 3.5.3.11
   H2O + Agmatine -> Urea + Putrescine  (cytoplasm)
   Genes: gpuA or gbuA

30. agmatine deiminase, EC 3.5.3.12
   H2O + Agmatine -> NH3 + N-Carbamoylputrescine  (cytoplasm)
   Genes: aguA

31. N-Carbamoylputrescine amidohydrolase, EC 3.5.1.53
   H2O + 2 H+ + N-Carbamoylputrescine -> CO2 + NH3 + Putrescine  (cytoplasm)
   Genes: aguB

32. guanidinobutyrase, EC 3.5.3.7
   H2O + 4-Guanidinobutanoate -> Urea + GABA  (cytoplasm)
   Genes: gbuA

33. arginine deiminase, EC 3.5.3.6
   H2O + L-Arginine -> NH3 + Citrulline  (cytoplasm)
   Genes: arcA

34. arginine/ornithine succinyltransferase, EC 2.3.1.109
   L-Arginine + Succinyl-CoA -> CoA + H+ + N2-Succinyl-L-arginine  (cytoplasm)
   Genes: aruG and aruF

35. succinylarginine dihydrolase, EC 2.6.1.69, 3.5.3.23
   2 H2O + 2 H+ + N2-Succinyl-L-arginine -> CO2 + 2 NH3 + N2-Succinyl-L-ornithine  (cytoplasm)
   Genes: aruB

36. pyrroline-5-carboxylate reductase, EC 1.5.1.2
   NADP + L-Proline -> NADPH + 2 H+ + 1-Pyrroline-5-carboxylate  (cytoplasm)
   Genes: proC

37. pyrroline-5-carboxylate reductase, EC 1.5.1.2
   NADPH + 2 H+ + 1-Pyrroline-5-carboxylate -> NADP + L-Proline  (cytoplasm)
   Genes: proC

Subsystem: Arginine and proline metabolism